862517.3 (emmamglass/ProbioticsAndWomensHealth): Transport
Organism: Peptoniphilus duerdenii ATCC BAA-1640
44 reactions.
The model file names no subsystems; reactions are grouped by the subsystem or pathway that their identifiers have in BiGG, VMH, KEGG or MetaCyc, so a group may be only a fragment of its pathway.

1. Folate Transport (Plasma Membrane) (rxn29888_c)
   Folate [extracellular] ⇌ Folate [cytosol]

2. manganese transport in via permease (no H+) (rxn08947_c)
   Mn2+ [extracellular] ⇌ Mn2+ [cytosol]

3. Cotransport of L-cysteine and H+ (rxn47074_c)
   2 H+ [extracellular] + 2 L-Cysteine [extracellular] ⇌ 2 H+ [cytosol] + 2 L-Cysteine [cytosol]

4. Pantothenate sodium symporter (periplasm) (rxn09165_c)
   PAN [extracellular] + Na+ [extracellular] ⇌ Na+ [cytosol] + PAN [cytosol]

5. cobalt (Co+2) transport via diffusion (extracellular to periplasm) (rxn08241_c)
   Co2+ [extracellular] ⇌ Co2+ [cytosol]

6. Oxaloacetate Decarboxylase (na pump) (rxn30509_c)
   Oxaloacetate [extracellular] + H+ [extracellular] + 2 Na+ [extracellular] ⇌ CO2 [cytosol] + Pyruvate [cytosol] + 2 Na+ [cytosol]

7. Chloride/Proton Antiport (rxn08233_c)
   2 Cl- [extracellular] + H+ [extracellular] ⇌ H+ [cytosol] + 2 Cl- [cytosol]

8. Trans-Rxnavi-26433.Ce.Brachyexp.2-Deoxyribose_2-Deoxyribose (rxn29369_c)
   Thyminose [extracellular] ⇌ Thyminose [cytosol]

9. nitrate transport in via proton symport (rxn05627_c)
   Nitrate [extracellular] + H+ [extracellular] ⇌ Nitrate [cytosol] + H+ [cytosol]

10. adenosine transport via diffusion (extracellular to periplasm) (rxn08069_c)
   Adenosine [extracellular] ⇌ Adenosine [cytosol]

11. Phosphate Transport In/Out Via Three Na+ Symporter (rxn05313_c), EC 2.A.58.-.-
   Phosphate [extracellular] + 3 Na+ [extracellular] ⇌ Phosphate [cytosol] + 3 Na+ [cytosol]

12. L-tyrosine transport via diffusion (extracellular to periplasm) (rxn09339_c)
   L-Tyrosine [extracellular] ⇌ L-Tyrosine [cytosol]

13. Cotransport of L-phenylalanine and H+ (rxn40745_c)
   2 L-Phenylalanine [extracellular] + 2 H+ [extracellular] ⇌ 2 L-Phenylalanine [cytosol] + 2 H+ [cytosol]

14. L-threonine  via sodium symport (periplasm) (rxn09306_c)
   L-Threonine [extracellular] + Na+ [extracellular] ⇌ L-Threonine [cytosol] + Na+ [cytosol]

15. Thiamine transport via diffusion (extracellular to periplasm) (rxn09300_c)
   Thiamin [extracellular] ⇌ Thiamin [cytosol]

16. Pyridoxine active transporter (COG3601_c)
   H2O [cytosol] + ATP [cytosol] + Pyridoxol [extracellular] → Pyridoxol [cytosol] + ADP [cytosol] + Phosphate [cytosol] + H+ [cytosol]

17. calcium (Ca+2) transport via diffusion (extracellular to periplasm) (rxn08186_c)
   Ca2+ [extracellular] ⇌ Ca2+ [cytosol]

18. Na+/Proline-L Symporter (rxn05221_c)
   L-Proline [extracellular] + Na+ [extracellular] ⇌ L-Proline [cytosol] + Na+ [cytosol]

19. Riboflavin permease (rxn05224_c)
   Riboflavin [extracellular] ⇌ Riboflavin [cytosol]

20. Nicotinamide Transport (rxn10867_c)
   Nicotinamide [extracellular] ⇌ Nicotinamide [cytosol]

21. L-Valine Transport In Via Sodium Symport (rxn05242_c)
   L-Valine [extracellular] + Na+ [extracellular] ⇌ L-Valine [cytosol] + Na+ [cytosol]

22. sulfate transport in via proton symport (rxn05651_c), EC 2.A.53.-.-
   Sulfate [extracellular] + H+ [extracellular] ⇌ Sulfate [cytosol] + H+ [cytosol]

23. Methanesulfonic acid transport via proton symport (rxn12592_c)
   H+ [extracellular] + methanesulfonate [extracellular] ⇌ H+ [cytosol] + methanesulfonate [cytosol]

24. Atp Phosphohydrolase (Mg2+-Importing) (rxn10571_c), EC 3.6.3.2, 7.2.2.m
   H2O [extracellular] + ATP [cytosol] + Mg [extracellular] → ADP [cytosol] + Phosphate [cytosol] + H+ [cytosol] + Mg [cytosol]

25. Light_rxn_2 (rxn31585_c)
   3 ADP [cytosol] + 3 Phosphate [extracellular] + 14 H+ [extracellular] ⇌ 3 H2O [cytosol] + 3 ATP [cytosol] + 11 H+ [cytosol]

26. Light_rxn_1 (rxn31584_c)
   2 NADPH [cytosol] + O2 [cytosol] + 14 H+ [cytosol] → 2 H2O [extracellular] + 2 NADP [cytosol] + 12 H+ [extracellular]

27. deoxycytidine transport via diffusion (extracellular to periplasm) (rxn08317_c)
   Deoxycytidine [extracellular] ⇌ Deoxycytidine [cytosol]

28. Nonpolar-Amino-Acid-Transporting Atpase (rxn05165_c), EC 3.6.3.22
   L-Proline [extracellular] + H2O [extracellular] + ATP [cytosol] → ADP [cytosol] + Phosphate [cytosol] + H+ [cytosol] + L-Proline [cytosol]

29. Cotransport of L-histidine and H+ (rxn44825_c)
   2 H+ [extracellular] + 2 L-Histidine [extracellular] ⇌ 2 H+ [cytosol] + 2 L-Histidine [cytosol]

30. Cotransport of L-methionine and H+ (rxn47471_c)
   2 L-Methionine [extracellular] + 2 H+ [extracellular] ⇌ 2 L-Methionine [cytosol] + 2 H+ [cytosol]

31. TRANS-RXN-227.cm (rxn29082_c)
   Citrulline [extracellular] ⇌ Citrulline [cytosol]

32. TRANS-RXN0-240.cp (rxn29122_c)
   BIOT [extracellular] ⇌ BIOT [cytosol]

33. Cotransport of L-leucine and H+ (rxn46214_c)
   2 H+ [extracellular] + 2 L-Leucine [extracellular] ⇌ 2 H+ [cytosol] + 2 L-Leucine [cytosol]

34. tryptophan uptake (rxn05222_c)
   L-Tryptophan [extracellular] ⇌ L-Tryptophan [cytosol]

35. inosine transport via diffusion (extracellular to periplasm) (rxn08754_c)
   Inosine [extracellular] ⇌ Inosine [cytosol]

36. aspartate-glutamate peroxisomal shuttle (rxn09865_c)
   L-Glutamate [extracellular] + L-Aspartate [extracellular] ⇌ L-Glutamate [cytosol] + L-Aspartate [cytosol]

37. Cotransport of L-alanine and H+ (rxn47859_c)
   2 L-Alanine [extracellular] + 2 H+ [extracellular] ⇌ 2 L-Alanine [cytosol] + 2 H+ [cytosol]

38. Cotransport of L-glycine and H+ (rxn42058_c)
   2 Glycine [extracellular] + 2 H+ [extracellular] ⇌ 2 Glycine [cytosol] + 2 H+ [cytosol]

39. L-Lysine Transport Out Via Proton Antiport Reversible (rxn05305_c)
   L-Lysine [extracellular] + H+ [extracellular] ⇌ L-Lysine [cytosol] + H+ [cytosol]

40. D-Glucose Transport Via Pep:Pyr Pts (rxn05226_c)
   D-Glucose [extracellular] + Phosphoenolpyruvate [cytosol] → Pyruvate [cytosol] + D-glucose-6-phosphate [cytosol]

41. Trans-Rxnbwi-115362.Ce.Maizeexp.Asn_Asn (rxn05220_c)
   L-Asparagine [extracellular] ⇌ L-Asparagine [cytosol]

42. Cotransport of L-serine and H+ (rxn42988_c)
   2 L-Serine [extracellular] + 2 H+ [extracellular] ⇌ 2 L-Serine [cytosol] + 2 H+ [cytosol]

43. L-Isoleucine Transport In Via Sodium Symport (rxn05241_c)
   L-Isoleucine [extracellular] + Na+ [extracellular] ⇌ L-Isoleucine [cytosol] + Na+ [cytosol]

44. sodium independent glutamine/arginine exchange (rxn27379_c)
   L-Arginine [extracellular] + L-Glutamine [extracellular] ⇌ L-Arginine [cytosol] + L-Glutamine [cytosol]